# Nitrogen cycle - Acinetobacter ursingii
KEGG pathway aug01310
Organism: Acinetobacter ursingii (Prokaryotes > Bacteria > other Gammaproteobacteria > Acinetobacter)
Projected from a reference pathway through KEGG orthologs, so not all of it need apply to this organism.
Only part of this genome's gene assignments is listed here.
Class: Pathway map

## Assimilatory nitrate reduction, nitrate => ammonia (module M00531, partly present)
(1) Nitrate => Nitrite. Nitrite + Acceptor + H2O <=> Nitrate + Reduced acceptor (R00798, EC 1.7.99.-). Catalysed by assimilatory nitrate reductase catalytic subunit: URS_2829.
(2) Nitrite => Ammonia. Ammonia + 3 NAD+ + 2 H2O <=> Nitrite + 3 NADH + 3 H+ (R00787, EC 1.7.1.15, 1.7.1.4). Catalysed by nitrite reductase (NADH) large subunit: URS_2831; nitrite reductase [NAD(P)H] large subunit: URS_2830. Alternatively: Ammonia + 3 NADP+ + 2 H2O <=> Nitrite + 3 NADPH + 3 H+ (R00789, EC 1.7.1.4). Catalysed by nitrite reductase [NAD(P)H] large subunit: URS_2830.
